sophoraflavanone G biosynthesis in an organism or community that the file does not name
Subsystem of BR_RA (itsamit/BovineGut), a genome-scale metabolic model of an organism or community that the file does not name. It holds 3 reactions and 3 genes.
The model file names no subsystems; reactions are grouped by the subsystem or pathway that their identifiers have in BiGG, VMH, KEGG or MetaCyc, so a group may be only a fragment of its pathway.

1. dimethylallyl-diphosphate:leachianone-G 2''-dimethylallyltransferase, EC 2.5.1.71
   Leachianone G + DMAPP <=> Sophoraflavanone G + PPi + H+  (c0br)
   Genes: fig|6666666.1104739.peg.504

2. dimethylallyl-diphosphate:naringenin 8-dimethylallyltransferase, EC 2.5.1.70
   Naringenin + DMAPP <=> Flavaprenin + PPi + H+  (c0br)
   Genes: fig|6666666.1104739.peg.889

3. dimethylallyl-diphosphate:leachianone-G 2''-dimethylallyltransferase, EC 2.5.1.71
   DMAPP + Leachianone G <=> Sophoraflavanone G + PPi + H+  (c0ra)
   Genes: fig|6666666.1104744.peg.2156

Genes: fig|6666666.1104739.peg.504, fig|6666666.1104739.peg.889, fig|6666666.1104744.peg.2156